Glycolysis / Gluconeogenesis in an organism or community that the file does not name
Subsystem of modelGb7_bin9 (Angione-Lab/XTREAM-WP2-metabolic-modelling), a genome-scale metabolic model of an organism or community that the file does not name. It holds 12 reactions and 6 genes.
The model file names no subsystems; reactions are grouped by the subsystem or pathway that their identifiers have in BiGG, VMH, KEGG or MetaCyc, so a group may be only a fragment of its pathway.

1. Enolase, EC 4.2.1.11
   D-Glycerate 2-phosphate <-> H2O + Phosphoenolpyruvate  (cytosol)
   Genes: NODE_2563_length_14112_cov_47_417586
   Rhea 10164, 10165; KEGG R00658; MetaNetX MNXR97932

2. Fructose-bisphosphate aldolase, EC 4.1.2.13
   D-Fructose 1,6-bisphosphate <-> Dihydroxyacetone phosphate + Glyceraldehyde 3-phosphate  (cytosol)
   Rhea 14729, 14730; KEGG R01068; MetaNetX MNXR99459

3. Triose-phosphate isomerase, EC 5.3.1.1
   Dihydroxyacetone phosphate <-> Glyceraldehyde 3-phosphate  (cytosol)
   Rhea 18585, 18586; KEGG R01015; MetaNetX MNXR104918

4. Fructose-bisphosphatase, EC 3.1.3.11
   D-Fructose 1,6-bisphosphate + H2O -> D-Fructose 6-phosphate + Phosphate  (cytosol)
   Genes: NODE_20917_length_4838_cov_49_260506
   Rhea 11064, 11065; MetaNetX MNXR99465

5. Glucose-1-phosphatase, EC 3.1.3.10
   D-Glucose 1-phosphate + H2O -> D-Glucose + Phosphate  (cytosol)
   Genes: NODE_20917_length_4838_cov_49_260506
   Rhea 19933, 19934; KEGG R00304; MetaNetX MNXR99844

6. Hexokinase (D-glucose:ATP), EC 2.7.1.1, 2.7.1.2
   ATP + D-Glucose -> ADP + D-Glucose 6-phosphate + H+  (cytosol)
   Rhea 17825, 17826; KEGG R00299; MetaNetX MNXR100612

7. Glucose-6-phosphate phosphatase, EC 3.1.3.58, 3.1.3.9
   D-Glucose 6-phosphate + H2O -> D-Glucose + Phosphate  (cytosol)
   Genes: NODE_20917_length_4838_cov_49_260506
   Rhea 16689, 16690; KEGG R00303; MetaNetX MNXR99912

8. Glycine-cleavage complex, EC 1.8.1.4
   Dihydrolipolprotein H2S2X + NAD+ -> H+ + Lipoylprotein S2X + NADH  (cytosol)
   Genes: NODE_2644_length_13956_cov_55_558521 or (NODE_2644_length_13956_cov_55_558521 and NODE_6933_length_8697_cov_46_231196)
   KEGG R03815; MetaNetX MNXR100069

9. Pyruvate dehydrogenase, EC 1.2.1.51, 1.2.4.1, 1.8.1.4, 2.3.1.12
   CoA + NAD+ + Pyruvate -> Acetyl-CoA + CO2 + NADH  (cytosol)
   Genes: NODE_2644_length_13956_cov_55_558521 or NODE_363_length_32768_cov_46_092043
   Rhea 28042, 28043; KEGG R00209; MetaNetX MNXR102425

10. Phosphoglycerate mutase, EC 5.4.2.1, 5.4.2.11, 5.4.2.12
   D-Glycerate 2-phosphate <-> 3-Phospho-D-glycerate  (cytosol)
   Rhea 15901, 15902; KEGG R01518; MetaNetX MNXR102547

11. Pyruvate-ferredoxin oxidoreductase, EC 1.2.7.1, 1.2.7.11
   CoA + 2 Oxidized ferredoxin + Pyruvate -> Acetyl-CoA + CO2 + 2 Reduced ferredoxin + H+  (cytosol)
   KEGG R01196; MetaNetX MNXR103066

12. Phosphoenolpyruvate synthase, EC 2.7.9.2
   ATP + H2O + Pyruvate -> AMP + 2 H+ + Phosphoenolpyruvate + Phosphate  (cytosol)
   Genes: NODE_55512_length_2738_cov_32_459560
   Rhea 11364, 11365; KEGG R00199; MetaNetX MNXR103140

Genes: NODE_2563_length_14112_cov_47_417586, NODE_20917_length_4838_cov_49_260506, NODE_2644_length_13956_cov_55_558521, NODE_6933_length_8697_cov_46_231196, NODE_363_length_32768_cov_46_092043, NODE_55512_length_2738_cov_32_459560